simplified_wt_putida (SBGlab/PET2PHA): Alternate Carbon and Nitrogen source, D Amino acids Metabolism
Organism: Pseudomonas putida KT2440
12 reactions and 5 genes.
The model file names no subsystems; reactions are grouped by the subsystem or pathway that their identifiers have in BiGG, VMH, KEGG or MetaCyc, so a group may be only a fragment of its pathway.

- H2O + Flavin adenine dinucleotide oxidized + D_Tyrosine → Ammonium + 3 4 Hydroxyphenyl pyruvate + Flavin adenine dinucleotide reduced in the cytosol. D Amino acid dehydrogenase tyr D, encoded by PP_5270 or PP_4434 or PP_2246.
- H2O + Flavin adenine dinucleotide oxidized + D_Valine → Ammonium + Flavin adenine dinucleotide reduced + 3 Methyl 2 oxobutanoate in the cytosol. D Amino acid dehydrogenase val D, encoded by PP_5270 or PP_4434 or PP_2246.
- H2O + Flavin adenine dinucleotide oxidized + D_Arginine → Ammonium + Flavin adenine dinucleotide reduced + 2_Oxoarginine in the cytosol. D Amino acid dehydrogenase arg D, encoded by PP_5270 or PP_4434 or PP_2246.
- H2O + Flavin adenine dinucleotide oxidized + D_Leucine → Ammonium + Flavin adenine dinucleotide reduced + 4 Methyl 2 oxopentanoate in the cytosol. D Amino acid dehydrogenase leu D, encoded by PP_5270 or PP_4434 or PP_2246.
- H2O + Flavin adenine dinucleotide oxidized + D_Ornithine → 5 Amino 2 oxopentanoate + Ammonium + Flavin adenine dinucleotide reduced in the cytosol. D Amino acid dehydrogenase orn D, encoded by PP_5270 or PP_4434 or PP_2246.
- Flavin adenine dinucleotide oxidized + D_Proline → H + 1 Pyrroline 2 carboxylate + Flavin adenine dinucleotide reduced in the cytosol. D Amino acid dehydrogenase pro D, encoded by PP_5270 or PP_4434 or PP_2246.
- 2 H + 1 Pyrroline 2 carboxylate + Nicotinamide adenine dinucleotide phosphate reduced → Nicotinamide adenine dinucleotide phosphate + L_Proline in the cytosol. Delta1 piperideine 2 carboxylate reductase, encoded by PP_3591.
- H2O + Flavin adenine dinucleotide oxidized + D_Serine → Ammonium + Flavin adenine dinucleotide reduced + Hydroxypyruvate in the cytosol. D Amino acid dehydrogenase ser D, encoded by PP_5270 or PP_4434.
- L_Asparagine ⇌ D_Asparagine in the cytosol. Asparagine racemase, encoded by PP_3722.
- L_Cysteine ⇌ D_Cysteine in the cytosol. Cysteine racemase, encoded by PP_3722.
- L_Methionine ⇌ D_methionine in the cytosol. Methionine racemase, encoded by PP_3722.
- H2O + Flavin adenine dinucleotide oxidized + D_methionine → Ammonium + Flavin adenine dinucleotide reduced + 2 keto 4 methylthiobutyrate in the cytosol. D Amino acid dehydrogenase D met, encoded by PP_5270 or PP_4434 or PP_2246.

Genes: PP_3591, PP_5270, PP_4434, PP_2246, PP_3722